# Cardiolipin Biosynthesis CL(i-12:0/i-24:0/i-16:0/i-22:0) (SMP0054810, PW055718)

Organism: Homo sapiens
Category: Disease

## Reactions and transport
1. NADH + Dihydroxyacetone phosphate + Hydrogen Ion => NAD + Glycerol 3-phosphate; catalyst: Glycerol-3-phosphate dehydrogenase [NAD(+)], cytoplasmic (GPD1)
2. Isododecanoyl-CoA + Glycerol 3-phosphate => Coenzyme A + LPA(i-12:0/0:0); catalyst: Glycerol-3-phosphate acyltransferase 1, mitochondrial (GPAM)
3. LPA(i-12:0/0:0) + Isotetracosanoyl-CoA => Coenzyme A + PA(i-12:0/i-24:0); catalyst: 1-acyl-sn-glycerol-3-phosphate acyltransferase epsilon (AGPAT5)
4. PA(i-12:0/i-24:0) + Cytidine triphosphate => CDP-DG(i-12:0/i-24:0) + Pyrophosphate; catalyst: Phosphatidate cytidylyltransferase 2 (CDS2); EC 2.7.7.41
5. CDP-DG(i-12:0/i-24:0) + Glycerol 3-phosphate => Cytidine monophosphate + PGP(i-12:0/i-24:0); catalyst: CDP-diacylglycerol--glycerol-3-phosphate 3-phosphatidyltransferase, mitochondrial (PGS1); EC 2.7.8.5
6. Water + PGP(i-12:0/i-24:0) => PG(i-12:0/i-24:0) + Phosphate; catalyst: Phosphatidylglycerophosphatase and protein-tyrosine phosphatase 1 (PTPMT1)
7. PG(i-12:0/i-24:0) + CDP-DG(i-16:0/i-22:0) => Cytidine monophosphate + CL(i-12:0/i-24:0/i-16:0/i-22:0); catalyst: Cardiolipin synthase (CRLS1)

## Linked pathways
Glycolysis via Dihydroxyacetone phosphate

## Proteins
Phosphatidate cytidylyltransferase 2 (CDS2, O95674); Cardiolipin synthase (CRLS1, Q9UJA2); CDP-diacylglycerol--glycerol-3-phosphate 3-phosphatidyltransferase, mitochondrial (PGS1, Q32NB8); Glycerol-3-phosphate acyltransferase 1, mitochondrial (GPAM, Q9HCL2); Glycerol-3-phosphate dehydrogenase [NAD(+)], cytoplasmic (GPD1, P21695); Phosphatidylglycerophosphatase and protein-tyrosine phosphatase 1 (PTPMT1, Q8WUK0); 1-acyl-sn-glycerol-3-phosphate acyltransferase epsilon (AGPAT5, Q9NUQ2)

## Metabolites
CDP-DG(i-12:0/i-24:0); CDP-DG(i-16:0/i-22:0); CL(i-12:0/i-24:0/i-16:0/i-22:0); Coenzyme A; Cytidine monophosphate; Cytidine triphosphate; Dihydroxyacetone phosphate; Glycerol 3-phosphate; Hydrogen Ion; Isododecanoyl-CoA; Isotetracosanoyl-CoA; LPA(i-12:0/0:0); NAD; NADH; PA(i-12:0/i-24:0); PG(i-12:0/i-24:0); PGP(i-12:0/i-24:0); Phosphate; Pyrophosphate; Water

## Description
Cardiolipin (CL) is an important component of the inner mitochondrial membrane where it constitutes about 20% of the total lipid composition. It is essential for the optimal function of numerous enzymes that are involved in mitochondrial energy metabolism. (Wikipedia) Cardiolipin biosynthesis occurs mainly in the mitochondria, but there also exists an alternative synthesis route for CDP-diacylglycerol that takes place in the endoplasmic reticulum. This second route may supplement this pathway. All membrane-localized enzymes are coloured dark green in the image. First, dihydroxyacetone phosphate (or glycerone phosphate) from glycolysis is used by the cytosolic enzyme glycerol-3-phosphate dehydrogenase [NAD(+)] to synthesize sn-glycerol 3-phosphate. Second, the mitochondrial outer membrane enzyme glycerol-3-phosphate acyltransferase esterifies an acyl-group to the sn-1 position of sn-glycerol 3-phosphate to form 1-acyl-sn-glycerol 3-phosphate (lysophosphatidic acid or LPA). Third, the enzyme 1-acyl-sn-glycerol-3-phosphate acyltransferase converts LPA into phosphatidic acid (PA or 1,2-diacyl-sn-glycerol 3-phosphate) by esterifying an acyl-group to the sn-2 position of the glycerol backbone. PA is then transferred to the inner mitochondrial membrane to continue cardiolipin synthesis. Fourth, magnesium-dependent phosphatidate cytidylyltransferase catalyzes the conversion of PA into CDP-diacylglycerol. Fifth, CDP-diacylglycerol--glycerol-3-phosphate 3-phosphatidyltransferase synthesizes phosphatidylglycerophosphate (PGP). Sixth, phosphatidylglycerophosphatase and protein-tyrosine phosphatase dephosphorylates PGP to form phosphatidylglycerol (PG). Last, cardiolipin synthase catalyzes the synthesis of cardiolipin by transferring a phosphatidyl group from a second CDP-diacylglycerol to PG. It requires a divalent metal cation cofactor. Newly synthesized cardiolipins undergo remodeling, a process carried out by the enzyme tafazzin. A mutated tafazzin gene disrupts this post-synthetic remodeling and causes Barth syndrome (BTHS), an X-linked human disease (PMID: 16973164). BTHS patients seem to lack acyl specificity and consequently, many potential cardiolipin species can exist (PMID: 16226238).

## References
PMID 16678169, PMID 21173190, PMID 22409430, PMID 18238778, PMID 16460752, PMID 24549054, PMID 7772607, PMID 14702039, PMID 17974005